One subsystem of EMBL GEMs Planomonospora sphaerica JCM 9374, a genome-scale metabolic model of Planomonospora sphaerica JCM 9374: 7 reactions and 5 genes.
The model file names no subsystems; reactions are grouped by the subsystem or pathway that their identifiers have in BiGG, VMH, KEGG or MetaCyc, so a group may be only a fragment of its pathway.

- 3-(4-Hydroxyphenyl)pyruvate + O2 -> CO2 + Homogentisate in the cytosol. 4 Hydroxyphenylpyruvateoxygen oxidoreductase (EC 1.13.11.27), encoded by WP_068901164.1.
- O2 + Homogentisate -> H+ + 4 Maleylacetoacetate in the cytosol. Homogentisateoxygen 1 2 oxidoreductase  decyclizing (EC 1.13.11.5), no gene assigned.
- 4 Maleylacetoacetate -> 4 Fumarylacetoacetate in the cytosol. Maleylacetoacetate isomerase (EC 5.2.1.2), no gene assigned.
- H2O + 4 Fumarylacetoacetate -> Acetoacetate + Fumarate + H+ in the cytosol. Fumarylacetoacetase (EC 3.7.1.2), encoded by WP_084008880.1.
- 5-Carboxymethyl-2-hydroxymuconate -> 5-Carboxy-2-oxohept-3-enedioate in the cytosol. 5 carboxymethyl 2 hydroxymuconate delta isomerase (EC 5.3.3.10), no gene assigned.
- 2-Hydroxyhepta-2-4-dienedioate <-> 2-Oxohept-3-ene-1,7-dioate in the cytosol. 2-hydroxyhepta-2,4-diene-1,7-dioate isomerase, encoded by WP_068897597.1.
- H2O + 2-Oxohept-3-ene-1,7-dioate -> 2,4-Dihydroxyhept-2-enedioate in the cytosol. 2-oxo-hept-3-ene-1,7-dioate hydratase (EC 4.2.1.-), encoded by WP_068893824.1 or WP_068901772.1.

Subsystem: Tyrosine metabolism